A KEGG organism pathway
Organism: Polynucleobacter paneuropaeus (Prokaryotes > Bacteria > Betaproteobacteria > Polynucleobacter) (part 4 of 5)
Derived from the reference map by orthology, which does not show that the pathway is active here.

Reaction sequence 65 (genes listed for only part of it)
1. Propanoyl-CoA <=> (S)-Methylmalonyl-CoA. ATP + Propanoyl-CoA + HCO3- <=> ADP + Orthophosphate + (S)-Methylmalonyl-CoA (R01859, EC 6.4.1.3). Catalysed by propionyl-CoA carboxylase alpha subunit: accC (DPM16_04310); propionyl-CoA carboxylase beta subunit: DPM16_04315.
2. (S)-Methylmalonyl-CoA <=> (R)-Methylmalonyl-CoA. Reaction R02765. No gene is listed for this step.
3. (R)-Methylmalonyl-CoA <=> Succinyl-CoA (R00833, EC 5.4.99.2). Catalysed by methylmalonyl-CoA mutase: DPM16_04325.

Reaction sequence 66 (genes listed for only part of it)
1. alpha-D-Glucose <=> alpha-D-Glucose 6-phosphate. Reaction R01786 or R02189. No gene is listed for this step.
2. alpha-D-Glucose 6-phosphate <=> D-Glucose 1-phosphate. D-Glucose 1-phosphate <=> alpha-D-Glucose 6-phosphate (R00959, EC 5.4.2.2). Catalysed by phosphomannomutase / phosphoglucomutase: DPM16_05285.
3. D-Glucose 1-phosphate <=> UDP-glucose. UTP + D-Glucose 1-phosphate <=> Diphosphate + UDP-glucose (R00289, EC 2.7.7.9). Catalysed by UTP--glucose-1-phosphate uridylyltransferase: galU (DPM16_06510).

Reaction sequence 67 (genes listed for only part of it)
1. GMP <=> Guanosine. GMP + H2O <=> Guanosine + Orthophosphate (R01227, EC 3.1.3.5). Catalysed by 5'-nucleotidase: DPM16_07300; 5'/3'-nucleotidase: DPM16_03445.
2. Guanosine <=> Guanine. Guanosine + Orthophosphate <=> Guanine + alpha-D-Ribose 1-phosphate (R02147, EC 2.4.2.1). Catalysed by purine-nucleoside/S-methyl-5'-thioadenosine phosphorylase / adenosine deaminase: pgeF; purine/pyrimidine-nucleoside phosphorylase: DPM16_06645.
3. Guanine <=> Xanthine. Reaction R01676. No gene is listed for this step.
4. Xanthine <=> Urate. Reaction R02103 or R02107. No gene is listed for this step.

Reaction sequence 68 (genes listed for only part of it)
1. Sedoheptulose 7-phosphate <=> D-glycero-alpha-D-manno-Heptose 7-phosphate (R09769, EC 5.3.1.28). Catalysed by D-sedoheptulose 7-phosphate isomerase: DPM16_00165.
2. D-glycero-alpha-D-manno-Heptose 7-phosphate <=> D-glycero-alpha-D-manno-Heptose 1,7-bisphosphate. Reaction R09770. No gene is listed for this step.
3. D-glycero-alpha-D-manno-Heptose 1,7-bisphosphate <=> D-glycero-alpha-D-manno-Heptose 1-phosphate. D-glycero-alpha-D-manno-Heptose 1,7-bisphosphate + H2O <=> D-glycero-alpha-D-manno-Heptose 1-phosphate + Orthophosphate (R09771, EC 3.1.3.83). Catalysed by D-glycero-D-manno-heptose 1,7-bisphosphate phosphatase: DPM16_07115.
4. D-glycero-alpha-D-manno-Heptose 1-phosphate <=> GDP-D-glycero-alpha-D-manno-heptose. Reaction R09772. No gene is listed for this step.

Further reactions
- trans-Hexadec-2-enoyl-CoA <=> (S)-3-Hydroxyhexadecanoyl-CoA. (S)-3-Hydroxyhexadecanoyl-CoA <=> trans-Hexadec-2-enoyl-CoA + H2O (R04738, EC 4.2.1.17). Catalysed by enoyl-CoA hydratase: DPM16_00830.
- trans-Tetradec-2-enoyl-CoA <=> (S)-3-Hydroxytetradecanoyl-CoA. (S)-3-Hydroxytetradecanoyl-CoA <=> trans-Tetradec-2-enoyl-CoA + H2O (R04740, EC 4.2.1.17). Catalysed by enoyl-CoA hydratase: DPM16_00830.
- 2-trans-Dodecenoyl-CoA <=> (S)-3-Hydroxydodecanoyl-CoA. (S)-3-Hydroxydodecanoyl-CoA <=> 2-trans-Dodecenoyl-CoA + H2O (R04170, EC 4.2.1.17). Catalysed by enoyl-CoA hydratase: DPM16_00830.
- trans-Dec-2-enoyl-CoA <=> (S)-Hydroxydecanoyl-CoA. (S)-Hydroxydecanoyl-CoA <=> trans-Dec-2-enoyl-CoA + H2O (R04744, EC 4.2.1.17). Catalysed by enoyl-CoA hydratase: DPM16_00830.
- trans-Oct-2-enoyl-CoA <=> (S)-3-Hydroxyoctanoyl-CoA. (S)-3-Hydroxyoctanoyl-CoA <=> trans-Oct-2-enoyl-CoA + H2O (R04746, EC 4.2.1.17). Catalysed by enoyl-CoA hydratase: DPM16_00830.
- trans-Hex-2-enoyl-CoA <=> (S)-Hydroxyhexanoyl-CoA. (S)-Hydroxyhexanoyl-CoA <=> trans-Hex-2-enoyl-CoA + H2O (R04749, EC 4.2.1.17). Catalysed by enoyl-CoA hydratase: DPM16_00830.
- 3-Oxohexanoyl-CoA <=> Butanoyl-CoA + Acetyl-CoA. Acetyl-CoA + Butanoyl-CoA <=> CoA + 3-Oxohexanoyl-CoA (R01177, EC 2.3.1.9). Catalysed by acetyl-CoA C-acetyltransferase: DPM16_04240.
- Crotonoyl-CoA <=> (S)-3-Hydroxybutanoyl-CoA. (S)-3-Hydroxybutanoyl-CoA <=> Crotonoyl-CoA + H2O (R03026, EC 4.2.1.17). Catalysed by enoyl-CoA hydratase: DPM16_00830.
- Acetoacetyl-CoA <=> Acetyl-CoA. 2 Acetyl-CoA <=> CoA + Acetoacetyl-CoA (R00238, EC 2.3.1.9). Catalysed by acetyl-CoA C-acetyltransferase: DPM16_04240.
- 3-Oxopropanoate <=> 3-Hydroxypropanoate. 3-Hydroxypropanoate + NADP+ <=> 3-Oxopropanoate + NADPH + H+ (R09289, EC 1.1.1.-). Catalysed by 3-hydroxy acid dehydrogenase / malonic semialdehyde reductase: DPM16_01900.
- 3-Hydroxypropionyl-CoA <=> Propenoyl-CoA. 3-Hydroxypropionyl-CoA <=> Propenoyl-CoA + H2O (R03045, EC 4.2.1.17). Catalysed by enoyl-CoA hydratase: DPM16_00830.
- Propenoyl-CoA <=> Propanoyl-CoA. Propanoyl-CoA + NADP+ <=> Propenoyl-CoA + NADPH + H+ (R00919, EC 1.3.1.-). Catalysed by acrylyl-CoA reductase (NADPH): DPM16_07720.
- trans,trans-Farnesyl diphosphate <=> Presqualene diphosphate. 2 trans,trans-Farnesyl diphosphate <=> Diphosphate + Presqualene diphosphate (R00702, EC 2.5.1.96). Catalysed by 4,4'-diapophytoene synthase: DPM16_01020.
- 2-Hydroxymuconate <=> gamma-Oxalocrotonate (R03966, EC 5.3.2.6). Catalysed by 4-oxalocrotonate tautomerase: DPM16_02080.
- 2-Hydroxy-5-methyl-cis,cis-muconate <=> 2-Oxo-5-methyl-cis-muconate (R05389, EC 5.3.2.6). Catalysed by 4-oxalocrotonate tautomerase: DPM16_02080.
- Pyruvate <=> Phosphoenolpyruvate. ATP + Pyruvate + H2O <=> AMP + Phosphoenolpyruvate + Orthophosphate (R00199, EC 2.7.9.2). Catalysed by pyruvate, water dikinase: DPM16_02990.
- Acetoacetyl-CoA <=> (R)-3-Hydroxybutanoyl-CoA. (R)-3-Hydroxybutanoyl-CoA + NADP+ <=> Acetoacetyl-CoA + NADPH + H+ (R01977, EC 1.1.1.36). Catalysed by acetoacetyl-CoA reductase: DPM16_04255.
- 2-Oxoglutarate <=> L-Glutamate. L-Glutamate + NADP+ + H2O <=> 2-Oxoglutarate + Ammonia + NADPH + H+ (R00248, EC 1.4.1.13). Catalysed by glutamate synthase (NADPH) large chain: DPM16_00510; glutamate synthase (NADPH) small chain: gltD (DPM16_00515).
- D-Erythrose 4-phosphate + Glycerone phosphate <=> Sedoheptulose 1,7-bisphosphate. Sedoheptulose 1,7-bisphosphate <=> Glycerone phosphate + D-Erythrose 4-phosphate (R01829, EC 4.1.2.13). Catalysed by fructose-bisphosphate aldolase, class II: DPM16_06945.
- 5'-Methylthioadenosine <=> S-Methyl-5-thio-D-ribose 1-phosphate. 5'-Methylthioadenosine + Orthophosphate <=> Adenine + S-Methyl-5-thio-D-ribose 1-phosphate (R01402, EC 2.4.2.28). Catalysed by purine-nucleoside/S-methyl-5'-thioadenosine phosphorylase / adenosine deaminase: pgeF.
- 4-Methylthio-2-oxobutanoic acid <=> L-Methionine. 4-Methylthio-2-oxobutanoic acid + L-Glutamate <=> L-Methionine + 2-Oxoglutarate (R07396, EC 2.6.1.57). Catalysed by aromatic-amino-acid transaminase: DPM16_02725.
- Uroporphyrinogen III <=> Precorrin 2. 2 S-Adenosyl-L-methionine + Uroporphyrinogen III <=> 2 S-Adenosyl-L-homocysteine + Precorrin 2 (R03194, EC 2.1.1.107). Catalysed by uroporphyrin-III C-methyltransferase: cobA (DPM16_01745).
- Sirohydrochlorin <=> Cobalt-sirohydrochlorin. Sirohydrochlorin + Cobalt ion <=> Cobalt-sirohydrochlorin + 2 H+ (R05807, EC 4.99.1.3). Catalysed by sirohydrochlorin cobaltochelatase: DPM16_01740.
- 5-Oxopentanoate <=> Glutarate. 5-Oxopentanoate + NAD+ + H2O <=> Glutarate + NADH + H+ (R02401, EC 1.2.1.20). Catalysed by succinate-semialdehyde dehydrogenase / glutarate-semialdehyde dehydrogenase: DPM16_01400.
- Glutarate <=> Glutaryl-CoA. Glutarate + Succinyl-CoA <=> Glutaryl-CoA + Succinate (R13035, EC 2.8.3.-). Catalysed by glutaryl-CoA transferase: DPM16_04360.
- alpha-D-Glucose 6-phosphate <=> beta-D-Glucose 6-phosphate (R02739, EC 5.3.1.9). Catalysed by glucose-6-phosphate isomerase: DPM16_05280.
- 2-Phosphoglycolate <=> Glycolate. 2-Phosphoglycolate + H2O <=> Glycolate + Orthophosphate (R01334, EC 3.1.3.18). Catalysed by phosphoglycolate phosphatase: DPM16_05910.
- Glycolate + Oxygen <=> Glyoxylate + Hydrogen peroxide (R00475, EC 1.1.3.15). Catalysed by glycolate dehydrogenase FAD-linked subunit: DPM16_06790; glycolate dehydrogenase FAD-binding subunit: DPM16_06795; glycolate dehydrogenase iron-sulfur subunit: DPM16_06800.
- Glyoxylate + L-Glutamate <=> 2-Oxoglutarate + Glycine. Glycine + 2-Oxoglutarate <=> Glyoxylate + L-Glutamate (R00372, EC 2.6.1.44). Catalysed by alanine-glyoxylate transaminase / serine-glyoxylate transaminase / serine-pyruvate transaminase: DPM16_02180.
- Glyoxylate <=> Glycine. L-Alanine + Glyoxylate <=> Pyruvate + Glycine (R00369, EC 2.6.1.44). Catalysed by alanine-glyoxylate transaminase / serine-glyoxylate transaminase / serine-pyruvate transaminase: DPM16_02180.
- Hydroxypyruvate <=> D-Glycerate. D-Glycerate + NADP+ <=> Hydroxypyruvate + NADPH + H+ (R01392, EC 1.1.1.79, 1.1.1.81). Catalysed by glyoxylate/hydroxypyruvate/2-ketogluconate reductase: DPM16_05945.
- Glycine <=> Ammonia. Glycine + Tetrahydrofolate + NAD+ <=> 5,10-Methylenetetrahydrofolate + Ammonia + CO2 + NADH + H+ (R01221, EC 1.4.1.27). Catalysed by dihydrolipoyl dehydrogenase: lpdA; glycine cleavage system H protein: gcvH (DPM16_00130).
- Uridine <=> alpha-D-Ribose 1-phosphate. Uridine + Orthophosphate <=> Uracil + alpha-D-Ribose 1-phosphate (R01876, EC 2.4.2.2). Catalysed by purine/pyrimidine-nucleoside phosphorylase: DPM16_06645.
- Demethylmenaquinol <=> Menaquinol. Demethylmenaquinol + S-Adenosyl-L-methionine <=> Menaquinol + S-Adenosyl-L-homocysteine (R09736, EC 2.1.1.163). Catalysed by demethylmenaquinone methyltransferase / 2-methoxy-6-polyprenyl-1,4-benzoquinol methylase: DPM16_07280.
- Cob(II)yrinate a,c diamide <=> Adenosyl cobyrinate a,c diamide. 2 ATP + 2 Cob(II)yrinate a,c diamide + [Reduced NADPH---hemoprotein reductase] <=> 2 Triphosphate + 2 Adenosyl cobyrinate a,c diamide + [Oxidized NADPH---hemoprotein reductase] (R12184, EC 2.5.1.17). Catalysed by cob(I)alamin adenosyltransferase: DPM16_06785.
- Adenosyl cobyrinate hexaamide <=> Adenosyl cobinamide. ATP + Adenosyl cobyrinate hexaamide + (R)-1-Aminopropan-2-ol <=> ADP + Orthophosphate + Adenosyl cobinamide (R07302, EC 6.3.1.10). Catalysed by adenosylcobinamide-phosphate synthase: DPM16_05995.
- Adenosyl cobyrinate hexaamide <=> Adenosyl cobinamide phosphate. Adenosyl cobyrinate hexaamide + D-1-Aminopropan-2-ol O-phosphate + ATP <=> Adenosyl cobinamide phosphate + ADP + Orthophosphate (R06529, EC 6.3.1.10). Catalysed by adenosylcobinamide-phosphate synthase: DPM16_05995.
- (GlcNAc)4 (Man)3 (Asn)1 <=> (GlcNAc)5 (Man)3 (Asn)1. UDP-N-acetyl-D-glucosamine + G00015 <=> UDP + G00019 (R05986, EC 2.4.1.144). Catalysed by beta-1,4-mannosyl-glycoprotein beta-1,4-N-acetylglucosaminyltransferase: DPM16_01340.
- 5-Carboxy-2-pentenoyl-CoA <=> (3S)-3-Hydroxyadipyl-CoA. 5-Carboxy-2-pentenoyl-CoA + H2O <=> (3S)-3-Hydroxyadipyl-CoA (R06942, EC 4.2.1.17). Catalysed by enoyl-CoA hydratase: DPM16_00830.
- (3S)-3-Hydroxyadipyl-CoA <=> 3-Oxoadipyl-CoA. (3S)-3-Hydroxyadipyl-CoA + NAD+ <=> 3-Oxoadipyl-CoA + NADH + H+ (R06941, EC 1.1.1.157). Catalysed by 3-hydroxybutyryl-CoA dehydrogenase: DPM16_03755.
- Coproporphyrin III <=> Fe-coproporphyrin III. Fe-coproporphyrin III + 2 H+ <=> Coproporphyrin III + Fe2+ (R11329, EC 4.99.1.9). Catalysed by protoporphyrin/coproporphyrin ferrochelatase: DPM16_06740.
- L-Leucine <=> 4-Methyl-2-oxopentanoate. L-Leucine + 2-Oxoglutarate <=> 4-Methyl-2-oxopentanoate + L-Glutamate (R01090, EC 2.6.1.42). Catalysed by branched-chain amino acid aminotransferase: DPM16_06960.
- Pyruvate <=> L-Alanine. L-Alanine + 2-Oxoglutarate <=> Pyruvate + L-Glutamate (R00258, EC 2.6.1.2). Catalysed by alanine-synthesizing transaminase: DPM16_05685.
- Anthraniloyl-CoA <=> 2-Methylquinolin-4-ol. Anthraniloyl-CoA + 2 Malonyl-CoA <=> 2-Methylquinolin-4-ol + 3 CO2 + 3 CoA (R12049, EC 2.3.1.-). Catalysed by acyl carrier protein: DPM16_05860.
- Indoleglycerol phosphate <=> Indole. Indoleglycerol phosphate <=> Indole + D-Glyceraldehyde 3-phosphate (R02340, EC 4.2.1.20). Catalysed by tryptophan synthase alpha chain: DPM16_03865; tryptophan synthase beta chain: trpB.
- Acetate <=> Acetyl-CoA. ATP + Acetate + CoA <=> AMP + Diphosphate + Acetyl-CoA (R00235, EC 6.2.1.1). Catalysed by acetyl-CoA synthetase: acs (DPM16_05405).
- 5,10-Methylenetetrahydrofolate <=> 5-Methyltetrahydrofolate. 5-Methyltetrahydrofolate + NAD+ <=> 5,10-Methylenetetrahydrofolate + NADH + H+ (R07168, EC 1.5.1.54). Catalysed by methylenetetrahydrofolate reductase (NADH): metF (DPM16_07790).
- Thiamin monophosphate <=> Thiamine. Thiamin monophosphate + H2O <=> Thiamine + Orthophosphate (R02135, EC 3.1.3.1, 3.1.3.100). Catalysed by alkaline phosphatase: DPM16_04750; ribosome biogenesis GTPase / thiamine phosphate phosphatase: rsgA (DPM16_05990).
- L-Threonine <=> 2-Oxobutanoate. L-Threonine <=> 2-Oxobutanoate + Ammonia (R00996, EC 4.3.1.19). Catalysed by threonine dehydratase: ilvA (DPM16_07295).
- 7,8-Dihydroneopterin 3'-triphosphate <=> 6-Pyruvoyltetrahydropterin. 7,8-Dihydroneopterin 3'-triphosphate <=> 6-Pyruvoyltetrahydropterin + Triphosphate (R04286, EC 4.2.3.12). Catalysed by 6-pyruvoyltetrahydropterin/6-carboxytetrahydropterin synthase: queD.
- L-Serine <=> O-Acetyl-L-serine. L-Serine + Acetyl-CoA <=> O-Acetyl-L-serine + CoA (R00586, EC 2.3.1.30). Catalysed by serine O-acetyltransferase: cysE (DPM16_04525).
- (2R)-3-Sulfolactate <=> 3-Sulfopyruvate. (2R)-3-Sulfolactate + NAD+ <=> 3-Sulfopyruvate + NADH + H+ (R07136, EC 1.1.1.37). Catalysed by malate dehydrogenase: DPM16_03780.
- 3-Oxopropanoate <=> Acetyl-CoA. 3-Oxopropanoate + CoA + NAD+ <=> Acetyl-CoA + CO2 + NADH + H+ (R00705, EC 1.2.1.18, 1.2.1.27). Catalysed by malonate-semialdehyde dehydrogenase (acetylating) / methylmalonate-semialdehyde dehydrogenase: mmsA (DPM16_05005).
- 3-Oxopropanoate <=> Acetyl-CoA. 3-Oxopropanoate + CoA + NADP+ <=> Acetyl-CoA + CO2 + NADPH + H+ (R00706, EC 1.2.1.18). Catalysed by malonate-semialdehyde dehydrogenase (acetylating) / methylmalonate-semialdehyde dehydrogenase: mmsA.
- Acetoacetate <=> (R)-3-Hydroxybutanoate. (R)-3-Hydroxybutanoate + NAD+ <=> Acetoacetate + NADH + H+ (R01361, EC 1.1.1.30). Catalysed by 3-hydroxybutyrate dehydrogenase: DPM16_03140.
- L-Serine <=> Pyruvate. L-Serine <=> Pyruvate + Ammonia (R00220, EC 4.3.1.19). Catalysed by threonine dehydratase: ilvA.
- 8-Amino-7-(carboxyamino)nonanoate <=> Dethiobiotin. 8-Amino-7-(carboxyamino)nonanoate + ATP <=> Dethiobiotin + ADP + Orthophosphate (R12934, EC 6.3.3.3). Catalysed by dethiobiotin synthetase: bioD.
- 1D-myo-Inositol 3-phosphate <=> myo-Inositol. 1D-myo-Inositol 3-phosphate + H2O <=> myo-Inositol + Orthophosphate (R01187, EC 3.1.3.25). Catalysed by myo-inositol-1(or 4)-monophosphatase: DPM16_04515.
- (S)-Malate <=> Pyruvate + CO2. (S)-Malate + NADP+ <=> Pyruvate + CO2 + NADPH + H+ (R00216, EC 1.1.1.40). Catalysed by malate dehydrogenase (oxaloacetate-decarboxylating)(NADP+): DPM16_01205.
- Sulfate <=> Adenylyl sulfate. ATP + Sulfate <=> Diphosphate + Adenylyl sulfate (R00529, EC 2.7.7.4). Catalysed by sulfate adenylyltransferase subunit 1: DPM16_02770; sulfate adenylyltransferase subunit 2: DPM16_02775.
- 3'-Phosphoadenylyl sulfate <=> Sulfite. Thioredoxin + 3'-Phosphoadenylyl sulfate <=> Thioredoxin disulfide + Sulfite + Adenosine 3',5'-bisphosphate (R02021, EC 1.8.4.8). Catalysed by phosphoadenosine phosphosulfate reductase: DPM16_02780.
- Sulfite <=> Hydrogen sulfide. Hydrogen sulfide + 3 NADP+ + 3 H2O <=> Sulfite + 3 NADPH + 3 H+ (R00858, EC 1.8.1.2). Catalysed by sulfite reductase (NADPH) hemoprotein beta-component: DPM16_01755.
- Dihydrolipoylprotein <=> Lipoylprotein. Dihydrolipoylprotein + NAD+ <=> Lipoylprotein + NADH + H+ (R03815, EC 1.8.1.4). Catalysed by dihydrolipoyl dehydrogenase: lpdA.
- UDP-alpha-D-galactose <=> UDP-glucose. UDP-glucose <=> UDP-alpha-D-galactose (R00291, EC 5.1.3.2). Catalysed by UDP-glucose 4-epimerase: galE (DPM16_01605).
- 1-Acyl-sn-glycerol 3-phosphate <=> Phosphatidate. Phosphatidate + CoA <=> 1-Acyl-sn-glycerol 3-phosphate + Acyl-CoA (R02241, EC 2.3.1.51). Catalysed by 1-acyl-sn-glycerol-3-phosphate acyltransferase: DPM16_04800, DPM16_07120.
- (S)-1-Pyrroline-5-carboxylate <=> L-Proline. L-Proline + NAD+ <=> (S)-1-Pyrroline-5-carboxylate + NADH + H+ (R01248, EC 1.5.1.2). Catalysed by pyrroline-5-carboxylate reductase: DPM16_06810.
- Succinate semialdehyde <=> Succinate. Succinate semialdehyde + NAD+ + H2O <=> Succinate + NADH + H+ (R00713, EC 1.2.1.16). Catalysed by succinate-semialdehyde dehydrogenase / glutarate-semialdehyde dehydrogenase: DPM16_01400.
- Succinate semialdehyde <=> Succinate. Succinate semialdehyde + NADP+ + H2O <=> Succinate + NADPH + H+ (R00714, EC 1.2.1.16, 1.2.1.79). Catalysed by succinate-semialdehyde dehydrogenase / glutarate-semialdehyde dehydrogenase: DPM16_01400.
- Prephenate <=> L-Arogenate. Oxaloacetate + L-Arogenate <=> L-Aspartate + Prephenate (R01731, EC 2.6.1.57). Catalysed by aromatic-amino-acid transaminase: DPM16_02725.
- L-Arogenate <=> L-Phenylalanine. L-Arogenate <=> L-Phenylalanine + H2O + CO2 (R00691, EC 4.2.1.51). Catalysed by chorismate mutase / prephenate dehydratase: DPM16_06115.
- UDP-glucuronate <=> UDP-D-xylose. UDP-glucuronate <=> UDP-D-xylose + CO2 (R01384, EC 4.1.1.35). Catalysed by UDP-glucuronate decarboxylase: DPM16_01390.
- D-Glucose 1-phosphate <=> D-Glucose 6-phosphate (R08639, EC 5.4.2.2). Catalysed by phosphomannomutase / phosphoglucomutase: DPM16_05285.
- Hexadecanoic acid <=> Palmitoyl-CoA. ATP + Hexadecanoic acid + CoA <=> AMP + Palmitoyl-CoA + Diphosphate (R01280, EC 6.2.1.3). Catalysed by long-chain-fatty-acid---CoA ligase: DPM16_04425.
- Ubiquinone + NADH + H+ => Ubiquinol + NAD+. Ubiquinone + NADH + H+ + 4 H+ <=> Ubiquinol + NAD+ + 4 H+ (R11945, EC 7.1.1.2). Catalysed by NADH-quinone oxidoreductase subunit A: DPM16_05085; NADH-quinone oxidoreductase subunit B: DPM16_05080; NADH-quinone oxidoreductase subunit C: DPM16_05075; NADH-quinone oxidoreductase subunit D: DPM16_05070; NADH-quinone oxidoreductase subunit E: DPM16_05065; NADH-quinone oxidoreductase subunit F: DPM16_05060; NADH-quinone oxidoreductase subunit G: DPM16_05055; NADH-quinone oxidoreductase subunit H: DPM16_05050; NADH-quinone oxidoreductase subunit I: DPM16_05045; NADH-quinone oxidoreductase subunit J: DPM16_05040; NADH-quinone oxidoreductase subunit K: DPM16_05035; NADH-quinone oxidoreductase subunit L: DPM16_05030; NADH-quinone oxidoreductase subunit M: DPM16_05025; NADH-quinone oxidoreductase subunit N: DPM16_05020.
- D-Ribose 5-phosphate <=> 5-Phospho-alpha-D-ribose 1-diphosphate. ATP + D-Ribose 5-phosphate <=> AMP + 5-Phospho-alpha-D-ribose 1-diphosphate (R01049, EC 2.7.6.1). Catalysed by ribose-phosphate pyrophosphokinase: DPM16_07400.
- Thiosulfate <=> Sulfate. Thiosulfate + 5 H2O + 8 Ferricytochrome c <=> 2 Sulfate + 8 Ferrocytochrome c + 10 H+ (R10151). Catalysed by L-cysteine S-thiosulfotransferase: soxA (DPM16_03920), soxA (DPM16_05465); L-cysteine S-thiosulfotransferase: soxX (DPM16_03925), soxX (DPM16_05480); S-sulfosulfanyl-L-cysteine sulfohydrolase: soxB (DPM16_03930); sulfur-oxidizing protein SoxY: soxY (DPM16_03910), DPM16_05475; sulfur-oxidizing protein SoxZ: soxZ (DPM16_03915), DPM16_05470.
- Hydrogen sulfide <=> Sulfur. Hydrogen sulfide + 2 Ferricytochrome c <=> Sulfur + 2 Ferrocytochrome c + 2 H+ (R09499, EC 1.8.2.3). Catalysed by sulfide dehydrogenase [flavocytochrome c] flavoprotein chain: DPM16_05640; cytochrome subunit of sulfide dehydrogenase: DPM16_05635.
- 2-Oxoadipate <=> Glutaryl-CoA. 2-Oxoadipate + CoA + NAD+ <=> Glutaryl-CoA + CO2 + NADH + H+ (R01933, EC 1.2.1.-). Catalysed by dihydrolipoyl dehydrogenase: lpdA; 2-oxoglutarate dehydrogenase E2 component (dihydrolipoamide succinyltransferase): DPM16_04575.
- Presqualene diphosphate <=> 4,4'-Diapophytoene. Presqualene diphosphate <=> 4,4'-Diapophytoene + Diphosphate (R09793, EC 2.5.1.96). Catalysed by 4,4'-diapophytoene synthase: DPM16_01020.
- Malonyl-[acyl-carrier protein] + Hexadecanoyl-[acp] <=> 3-Oxostearoyl-[acp]. Hexadecanoyl-[acp] + Malonyl-[acyl-carrier protein] <=> 3-Oxostearoyl-[acp] + Acyl-carrier protein + CO2 (R07762, EC 2.3.1.179). Catalysed by 3-oxoacyl-[acyl-carrier-protein] synthase II: fabF.
- 3-Oxostearoyl-[acp] <=> (3R)-3-Hydroxyoctadecanoyl-[acyl-carrier protein]. 3-Oxostearoyl-[acp] + NADPH + H+ <=> (3R)-3-Hydroxyoctadecanoyl-[acyl-carrier protein] + NADP+ (R07763, EC 1.1.1.100). Catalysed by 3-oxoacyl-[acyl-carrier protein] reductase: DPM16_01155, fabG.
- (3R)-3-Hydroxyoctadecanoyl-[acyl-carrier protein] <=> (2E)-Octadecenoyl-[acp]. (3R)-3-Hydroxyoctadecanoyl-[acyl-carrier protein] <=> (2E)-Octadecenoyl-[acp] + H2O (R07764, EC 2.3.1.-, 4.2.1.-). Catalysed by 3-hydroxyacyl-[acyl-carrier-protein] dehydratase: fabZ.
- (2E)-Octadecenoyl-[acp] <=> Octadecanoyl-[acyl-carrier protein]. (2E)-Octadecenoyl-[acp] + NADH + H+ <=> Octadecanoyl-[acyl-carrier protein] + NAD+ (R07765, EC 1.3.1.9). Catalysed by enoyl-[acyl-carrier protein] reductase I: DPM16_05605.
- CoA <=> Acyl-carrier protein. CoA + Apo-[acyl-carrier protein] <=> Adenosine 3',5'-bisphosphate + Acyl-carrier protein (R01625, EC 2.7.8.7). Catalysed by holo-[acyl-carrier protein] synthase: DPM16_05815.
- Acetyl-CoA <=> Malonyl-CoA. Malonyl-CoA <=> Acetyl-CoA + CO2 (R00233, EC 4.1.1.9). Catalysed by malonyl-CoA decarboxylase: DPM16_02310.
- Acetoacetyl-CoA <=> Acetoacetate. Succinyl-CoA + Acetoacetate <=> Succinate + Acetoacetyl-CoA (R00410, EC 2.8.3.5). Catalysed by 3-oxoacid CoA-transferase subunit A: DPM16_04665; 3-oxoacid CoA-transferase subunit B: DPM16_04660.
- Acetoacetyl-CoA <=> (S)-3-Hydroxybutanoyl-CoA. (S)-3-Hydroxybutanoyl-CoA + NADP+ <=> Acetoacetyl-CoA + NADPH + H+ (R01976, EC 1.1.1.157). Catalysed by 3-hydroxybutyryl-CoA dehydrogenase: DPM16_03755.
- (R)-3-Hydroxybutanoyl-CoA <=> Poly-beta-hydroxybutyrate. n (R)-3-Hydroxybutanoyl-CoA <=> Poly-beta-hydroxybutyrate + n CoA (R04254, EC 2.3.1.304). Catalysed by poly[(R)-3-hydroxyalkanoate] polymerase subunit PhaC: DPM16_04260.
- Poly-beta-hydroxybutyrate <=> (R)-3-((R)-3-Hydroxybutanoyloxy)butanoate. Poly-beta-hydroxybutyrate + H2O <=> Poly[(R)-3-hydroxybutanoate]x + (R)-3-((R)-3-Hydroxybutanoyloxy)butanoate (R05118, EC 3.1.1.75). Catalysed by poly(3-hydroxybutyrate) depolymerase: DPM16_02720.
- Methylmalonate <=> (R)-Methylmalonyl-CoA. Methylmalonate + CoA + ATP <=> (R)-Methylmalonyl-CoA + AMP + Diphosphate (R03383, EC 6.2.1.-). Catalysed by malonyl-CoA/methylmalonyl-CoA synthetase: DPM16_02330.
- 2,5-Dichloro-4-oxohex-2-enedioate <=> 2,5-Dichloro-carboxymethylenebut-2-en-4-olide. 2,5-Dichloro-carboxymethylenebut-2-en-4-olide + H2O <=> 2,5-Dichloro-4-oxohex-2-enedioate (R06835, EC 3.1.1.45). Catalysed by carboxymethylenebutenolidase: DPM16_03555, DPM16_06475.
- L-Glutamate <=> L-Glutamine. L-Glutamine + H2O <=> L-Glutamate + Ammonia (R00256, EC 6.3.5.5). Catalysed by carbamoyl-phosphate synthase large subunit: carB; carbamoyl-phosphate synthase small subunit: DPM16_04945.
- L-Glutamate <=> D-Glutamate (R00260, EC 5.1.1.3). Catalysed by glutamate racemase: murI (DPM16_05415).
- 2-Oxoglutarate <=> L-Glutamate. 2 L-Glutamate + NADP+ <=> L-Glutamine + 2-Oxoglutarate + NADPH + H+ (R00114, EC 1.4.1.13). Catalysed by glutamate synthase (NADPH) large chain: DPM16_00510; glutamate synthase (NADPH) small chain: gltD.
- Glyoxylate <=> 2-Hydroxy-3-oxopropanoate. 2 Glyoxylate <=> 2-Hydroxy-3-oxopropanoate + CO2 (R00013, EC 4.1.1.47). Catalysed by tartronate-semialdehyde synthase: DPM16_05265.
- Glyoxylate <=> Glycolate. Glycolate + NADP+ <=> Glyoxylate + NADPH + H+ (R00465, EC 1.1.1.79). Catalysed by glyoxylate/hydroxypyruvate/2-ketogluconate reductase: DPM16_05945.
- Glyoxylate <=> Glycolate. Glycolate + Acceptor <=> Glyoxylate + Reduced acceptor (R00476, EC 1.1.99.14). Catalysed by glycolate dehydrogenase FAD-linked subunit: DPM16_06790; glycolate dehydrogenase FAD-binding subunit: DPM16_06795; glycolate dehydrogenase iron-sulfur subunit: DPM16_06800.
- L-Serine + Glyoxylate <=> Glycine + Hydroxypyruvate. L-Serine + Pyruvate <=> Hydroxypyruvate + L-Alanine (R00585, EC 2.6.1.51). Catalysed by alanine-glyoxylate transaminase / serine-glyoxylate transaminase / serine-pyruvate transaminase: DPM16_02180.
- Hydroxypyruvate <=> 2-Hydroxy-3-oxopropanoate (R01394, EC 5.3.1.22). Catalysed by hydroxypyruvate isomerase: hyi (DPM16_04075), hyi (DPM16_05260).
- Pyruvate <=> (S)-Lactate. (S)-Lactate + 2 Ferricytochrome c <=> Pyruvate + 2 Ferrocytochrome c + 2 H+ (R00196, EC 1.1.2.3). Catalysed by L-lactate dehydrogenase (cytochrome): DPM16_03175.
- Acetate <=> Acetyl adenylate. ATP + Acetate <=> Diphosphate + Acetyl adenylate (R00316, EC 6.2.1.1). Catalysed by acetyl-CoA synthetase: acs.
- Acetyl adenylate <=> Acetyl-CoA. Acetyl adenylate + CoA <=> AMP + Acetyl-CoA (R00236, EC 6.2.1.1). Catalysed by acetyl-CoA synthetase: acs.
- Pyruvate <=> Acetyl-CoA. Pyruvate + CoA + NAD+ <=> Acetyl-CoA + CO2 + NADH + H+ (R00209, EC 1.2.1.104). Catalysed by pyruvate dehydrogenase E1 component: aceE (DPM16_03680); dihydrolipoyl dehydrogenase: lpdA; pyruvate dehydrogenase E2 component (dihydrolipoyllysine-residue acetyltransferase): aceF (DPM16_03685).
- D-Alanine <=> D-Alanyl-D-alanine. ATP + 2 D-Alanine <=> ADP + Orthophosphate + D-Alanyl-D-alanine (R01150, EC 6.3.2.4). Catalysed by D-alanine-D-alanine ligase: DPM16_00920.
- Pyruvate <=> Mercaptopyruvate. Mercaptopyruvate + Thioredoxin <=> Hydrogen sulfide + Pyruvate + Thioredoxin disulfide (R03105, EC 2.8.1.2). Catalysed by thiosulfate/3-mercaptopyruvate sulfurtransferase: DPM16_06465.
- L-Cysteine + [Enzyme]-cysteine <=> [Enzyme]-S-sulfanylcysteine. [Enzyme]-cysteine + L-Cysteine <=> [Enzyme]-S-sulfanylcysteine + L-Alanine (R07460, EC 2.8.1.7). Catalysed by cysteine desulfurase: DPM16_02740.
- Phosphoenolpyruvate <=> Pyruvate. Nucleoside triphosphate + Pyruvate <=> NDP + Phosphoenolpyruvate (R02320, EC 2.7.1.40). Catalysed by pyruvate kinase: pyk.
- Oxaloacetate <=> L-Aspartate. L-Aspartate + H2O + Oxygen <=> Oxaloacetate + Ammonia + Hydrogen peroxide (R00357, EC 1.4.3.16). Catalysed by L-aspartate oxidase: DPM16_05350.
- 2-Oxoglutarate <=> Succinyl-CoA. 2-Oxoglutarate + CoA + NAD+ <=> Succinyl-CoA + CO2 + NADH + H+ (R08549, EC 1.2.1.105). Catalysed by 2-oxoglutarate dehydrogenase E1 component: sucA; dihydrolipoyl dehydrogenase: lpdA; 2-oxoglutarate dehydrogenase E2 component (dihydrolipoamide succinyltransferase): DPM16_04575.
- 2-Methylprop-2-enoyl-CoA <=> (S)-3-Hydroxyisobutyryl-CoA. 2-Methylprop-2-enoyl-CoA + H2O <=> (S)-3-Hydroxyisobutyryl-CoA (R04224, EC 4.2.1.17). Catalysed by enoyl-CoA hydratase: DPM16_00830.
- (S)-Methylmalonate semialdehyde <=> Propanoyl-CoA. (S)-Methylmalonate semialdehyde + CoA + NAD+ <=> Propanoyl-CoA + CO2 + NADH + H+ (R00935, EC 1.2.1.27). Catalysed by malonate-semialdehyde dehydrogenase (acetylating) / methylmalonate-semialdehyde dehydrogenase: mmsA.
- Itaconate <=> Itaconyl-CoA. ATP + Itaconate + CoA <=> ADP + Orthophosphate + Itaconyl-CoA (R02404, EC 6.2.1.5). Catalysed by succinyl-CoA synthetase alpha subunit: DPM16_07000; succinyl-CoA synthetase beta subunit: DPM16_07005.
- GTP <=> Guanosine 3'-diphosphate 5'-triphosphate. ATP + GTP <=> AMP + Guanosine 3'-diphosphate 5'-triphosphate (R00429, EC 2.7.6.5). Catalysed by GTP pyrophosphokinase: DPM16_04650; GTP diphosphokinase / guanosine-3',5'-bis(diphosphate) 3'-diphosphatase: DPM16_05205.
- Guanosine 3'-diphosphate 5'-triphosphate <=> Guanosine 3',5'-bis(diphosphate). Guanosine 3'-diphosphate 5'-triphosphate + H2O <=> Guanosine 3',5'-bis(diphosphate) + Orthophosphate (R03409, EC 3.6.1.11, 3.6.1.40). Catalysed by exopolyphosphatase / guanosine-5'-triphosphate,3'-diphosphate pyrophosphatase: DPM16_04825.
- Guanosine 3',5'-bis(diphosphate) <=> GDP. Guanosine 3',5'-bis(diphosphate) + H2O <=> GDP + Diphosphate (R00336, EC 3.1.7.2). Catalysed by GTP diphosphokinase / guanosine-3',5'-bis(diphosphate) 3'-diphosphatase: DPM16_05205.
- GDP <=> GTP. GTP + Pyruvate <=> GDP + Phosphoenolpyruvate (R00430, EC 2.7.1.40). Catalysed by pyruvate kinase: pyk.
- Xanthosine 5'-phosphate <=> Xanthosine. Xanthosine 5'-phosphate + H2O <=> Xanthosine + Orthophosphate (R02719, EC 3.1.3.5). Catalysed by 5'-nucleotidase: DPM16_07300; 5'/3'-nucleotidase: DPM16_03445.
- Xanthosine <=> Xanthine. Xanthosine + Orthophosphate <=> Xanthine + alpha-D-Ribose 1-phosphate (R02297, EC 2.4.2.1). Catalysed by purine/pyrimidine-nucleoside phosphorylase: DPM16_06645.
- dGTP <=> dGMP. dGTP + H2O <=> dGMP + Diphosphate (R01855, EC 3.6.1.-). Catalysed by XTP/dITP diphosphohydrolase: rdgB (DPM16_05230).
- Deoxyguanosine <=> dGMP. dGMP + H2O <=> Deoxyguanosine + Orthophosphate (R01968, EC 3.1.3.5). Catalysed by 5'-nucleotidase: DPM16_07300; 5'/3'-nucleotidase: DPM16_03445.
- Dihydrofolate <=> Folate. Dihydrofolate + NAD+ <=> Folate + NADH + H+ (R02235, EC 1.5.1.3). Catalysed by dihydrofolate reductase: DPM16_05965.
- Folate <=> Tetrahydrofolate. Tetrahydrofolate + 2 NAD+ <=> Folate + 2 NADH + 2 H+ (R00937, EC 1.5.1.3). Catalysed by dihydrofolate reductase: DPM16_05965.
- Tetrahydrofolate <=> 10-Formyltetrahydrofolate. 10-Formyltetrahydrofolate + H2O <=> Formate + Tetrahydrofolate (R00944, EC 3.5.1.10). Catalysed by formyltetrahydrofolate deformylase: purU (DPM16_05460).
- Folinic acid <=> 5,10-Methenyltetrahydrofolate. ATP + Folinic acid + H+ <=> ADP + Orthophosphate + 5,10-Methenyltetrahydrofolate (R02301, EC 6.3.3.2). Catalysed by 5-formyltetrahydrofolate cyclo-ligase: DPM16_07785.
- Tetrahydrofolate <=> 10-Formyltetrahydrofolate. L-Methionyl-tRNA + 10-Formyltetrahydrofolate <=> Tetrahydrofolate + N-Formylmethionyl-tRNA (R03940, EC 2.1.2.9). Catalysed by methionyl-tRNA formyltransferase: DPM16_02380, DPM16_05710, DPM16_08140.
- Tetrahydrofolate <=> 5,10-Methenyltetrahydrofolate. 5'-Phosphoribosylglycinamide + 5,10-Methenyltetrahydrofolate + H2O <=> 5'-Phosphoribosyl-N-formylglycinamide + Tetrahydrofolate (R04326, EC 2.1.2.2). Catalysed by phosphoribosylglycinamide formyltransferase 1: DPM16_06590.
- Folate <=> Tetrahydrofolate. Tetrahydrofolate + 2 NADP+ <=> Folate + 2 NADPH + 2 H+ (R00940, EC 1.5.1.3). Catalysed by dihydrofolate reductase: DPM16_05965.
- Dihydrofolate <=> Folate. Dihydrofolate + NADP+ <=> Folate + NADPH + H+ (R02236, EC 1.5.1.3). Catalysed by dihydrofolate reductase: DPM16_05965.
- Thiosulfate <=> Sulfite. Thiosulfate + Cyanide ion <=> Sulfite + Thiocyanate (R01931, EC 2.8.1.1). Catalysed by thiosulfate/3-mercaptopyruvate sulfurtransferase: DPM16_06465.
- Sulfite <=> Sulfate. Sulfite + H2O + 2 Ferricytochrome c <=> Sulfate + 2 Ferrocytochrome c + 2 H+ (R00528, EC 1.8.2.1). Catalysed by sulfite dehydrogenase (cytochrome) subunit A: DPM16_08065.
- P1,P4-Bis(5'-adenosyl)tetraphosphate <=> ADP. P1,P4-Bis(5'-adenosyl)tetraphosphate + H2O <=> 2 ADP (R00125, EC 3.6.1.41). Catalysed by bis(5'-nucleosyl)-tetraphosphatase (symmetrical): DPM16_01285.
- AMP <=> Adenosine. ATP + Adenosine <=> ADP + AMP (R00185, EC 2.7.1.20). Catalysed by adenosine kinase: DPM16_01120.
- Adenosine <=> Adenine. Adenosine + Orthophosphate <=> Adenine + alpha-D-Ribose 1-phosphate (R01561, EC 2.4.2.1). Catalysed by purine-nucleoside/S-methyl-5'-thioadenosine phosphorylase / adenosine deaminase: pgeF; purine/pyrimidine-nucleoside phosphorylase: DPM16_06645.
- dATP <=> dADP. dATP + Pyruvate <=> dADP + Phosphoenolpyruvate (R01138, EC 2.7.1.40). Catalysed by pyruvate kinase: pyk.
- dADP <=> dAMP. ATP + dAMP <=> ADP + dADP (R01547, EC 2.7.4.3). Catalysed by adenylate kinase: DPM16_01495.
- dAMP <=> Deoxyadenosine. dAMP + H2O <=> Deoxyadenosine + Orthophosphate (R02088, EC 3.1.3.5). Catalysed by 5'-nucleotidase: DPM16_07300; 5'/3'-nucleotidase: DPM16_03445.

Name of this pathway: Metabolic pathways - Polynucleobacter paneuropaeus
KEGG pathway poh01100
